Carbon metabolism - Arcobacter sp. 15-2
KEGG pathway arco01200
Organism: Arcobacter sp. 15-2 (Prokaryotes > Bacteria > Campylobacterota > Arcobacter)
Projected from a reference pathway through KEGG orthologs, so not all of it need apply to this organism.
Only part of this genome's gene assignments is listed here.
Class: Pathway map

[Reactions]
Fumarate <=> (S)-Malate. (S)-Malate <=> Fumarate + H2O (R01082, EC 4.2.1.2). Catalysed by fumarate hydratase, class II: fumC (ALC152_20630).
Succinate <=> Succinyl-CoA. ATP + Succinate + CoA <=> ADP + Orthophosphate + Succinyl-CoA (R00405, EC 6.2.1.5). Catalysed by succinyl-CoA synthetase alpha subunit: sucD (ALC152_20560).
Phosphoenolpyruvate => Pyruvate. ATP + Pyruvate <=> ADP + Phosphoenolpyruvate (R00200, EC 2.7.1.40). Catalysed by pyruvate kinase: pyk (ALC152_02350).
Glycine => Ammonia. Glycine + Tetrahydrofolate + NAD+ <=> 5,10-Methylenetetrahydrofolate + Ammonia + CO2 + NADH + H+ (R01221, EC 1.4.1.27). Catalysed by dihydrolipoyl dehydrogenase: lpdA (ALC152_08520).
Dihydrolipoylprotein => Lipoylprotein. Dihydrolipoylprotein + NAD+ <=> Lipoylprotein + NADH + H+ (R03815, EC 1.8.1.4). Catalysed by dihydrolipoyl dehydrogenase: lpdA.
Pyruvate => Acetyl-CoA. Pyruvate + CoA + NAD+ <=> Acetyl-CoA + CO2 + NADH + H+ (R00209, EC 1.2.1.104). Catalysed by dihydrolipoyl dehydrogenase: lpdA.
2-Oxoglutarate => Succinyl-CoA. 2-Oxoglutarate + CoA + NAD+ <=> Succinyl-CoA + CO2 + NADH + H+ (R08549, EC 1.2.1.105). Catalysed by dihydrolipoyl dehydrogenase: lpdA.
L-Serine => Ammonia + Pyruvate. L-Serine <=> Pyruvate + Ammonia (R00220, EC 4.3.1.19). Catalysed by threonine dehydratase: ilvA (ALC152_08960).

[Other genes on the map]
prpB (ALC152_04050): methylisocitrate lyase [K03417; EC 4.1.3.30]
